One subsystem of AGORA2 Streptococcus pneumoniae PCS70012, a genome-scale metabolic model of Streptococcus pneumoniae PCS70012, version 2.01: 8 reactions and 1 gene.

reaction | equation | compartment | EC | gene rule | PMID
a-galactosidase (melibiose) | H2O + Melibiose -> D-Galactose + D-glucose | cytosol | 3.2.1.22 | PCS70012_RS03335 | -
a-galactosidase (stachyose) | H2O + Stachyose <-> D-Galactose + Raffinose | cytosol | 3.2.1.22 | PCS70012_RS03335 | -
Raffinose galactohydrolase | H2O + Raffinose -> D-Galactose + Sucrose | cytosol | 3.2.1.22 | PCS70012_RS03335 | -
sucrose hydrolyzing enzyme | H2O + Sucrose -> D-Fructose + D-glucose | cytosol | 3.2.1.26 | - | -
Inulin degradation by beta-2->1-fructanase | 29 H2O + Chicory inulin -> 29 D-Fructose + D-glucose | cytosol | - | - | -
Beta-2-1 fructan degradation, extracellular | 2 H2O + Kestose (2 fru, 1 glc inulin-type fructo-oligosaccharide) -> 2 D-Fructose + D-glucose | extracellular space | 3.2.1.65 | - | -
Beta-2-1 fructan degradation, extracellular | 4 H2O + Kestopentaose (4 fru, 1 glc inulin-type fructo-oligosaccharide) -> 4 D-Fructose + D-glucose | extracellular space | 3.2.1.65 | - | -
Beta-2-1 fructan degradation, extracellular | 3 H2O + Kestotetraose (3 fru, 1 glc inulin-type fructo-oligosaccharide) -> 3 D-Fructose + D-glucose | extracellular space | 3.2.1.65 | - | -

Subsystem: Plant polysaccharide degradation